One subsystem of 203275.8 (emmamglass/PATHGENN), a genome-scale metabolic model of Tannerella forsythia 92A2: 6 reactions and 24 genes.
The model file names no subsystems; reactions are grouped by the subsystem or pathway that their identifiers have in BiGG, VMH, KEGG or MetaCyc, so a group may be only a fragment of its pathway.
Gene identifiers with a prefix, such as tfo:BFO_1381, appear to be sequence matches in KEGG and can belong to other species.

- LacCer + H2O <=> alpha-D-Galactose + Glucocerebroside in the cytosol. R06099 (EC 3.2.1.23), encoded by tfo:BFO_1381 or amu:Amuc_1667 or lrs:PX52LOC_03356 or tfo:BFO_0300 or tsc:TSC_c19250 or tfo:BFO_2553 or tfo:BFO_2968 or alus:STSP2_02529 or bcai:K788_0002101 or jag:GJA_2345 or vbh:CMV30_05015 or tfo:BFO_0450.
- H2O + Cerebroside <=> Ceramide + alpha-D-Galactose in the cytosol. D-galactosyl-N-acylsphingosine galactohydrolase (EC 3.2.1.46), encoded by wfu:AXE80_06115.
- Glucocerebroside + H2O <=> Ceramide + ALPHA-D-GLUCOSE in the cytosol. D-Glucosyl-N-acylsphingosine glucohydrolase (EC 3.2.1.45), encoded by tfo:BFO_2966 or tfo:BFO_2803.
- Digalactosylceramide + H2O <=> Cerebroside + beta D-Galactose in the cytosol. Digalactosylceramide galactohydrolase (EC 3.2.1.22), encoded by tfo:BFO_1388.
- Sulfatide + H2O <=> Sulfate + H+ + Cerebroside in the cytosol. Sulfatide sulfohydrolase (EC 3.1.6.1, 3.1.6.8), encoded by hhi:HAH_1496 or spik:EXU85_28155 or oli:FKG96_18630 or ttf:THTE_0881.
- Cerebroside + 5-acetamido-3,5-dideoxy-D-glycero-beta-D-galacto-non-2-ulopyranosonate <=> GM4 + H2O in the cytosol. Acylneuraminyl hydrolase (EC 3.2.1.18), encoded by aab:A4R43_37780 or grw:FTO74_06220 or tpyo:X956_00875 or tfo:BFO_2207.

Genes: tfo:BFO_2966, tfo:BFO_2803, tfo:BFO_1381, amu:Amuc_1667, lrs:PX52LOC_03356, tfo:BFO_0300, tsc:TSC_c19250, tfo:BFO_2553, tfo:BFO_2968, alus:STSP2_02529, bcai:K788_0002101, jag:GJA_2345, vbh:CMV30_05015, tfo:BFO_0450, tfo:BFO_1388, hhi:HAH_1496, spik:EXU85_28155, oli:FKG96_18630, ttf:THTE_0881, aab:A4R43_37780, grw:FTO74_06220, tpyo:X956_00875, tfo:BFO_2207, wfu:AXE80_06115

Subsystem: Sphingolipid metabolism